One subsystem of AGORA2 Streptococcus pneumoniae GA41317, a genome-scale metabolic model of Streptococcus pneumoniae GA41317, version 2.01: 3 reactions.

1. beta-glucuronidase, hyaluronan degradation, EC 3.2.1.31
   H2O + hyaluronan → D-glucuronate + hyaluronan degradation product 1  (extracellular space)

2. beta-N-acetylhexosaminidase, hyaluronan degradation, EC 3.2.1.52
   H2O + hyaluronan degradation product 1 → N-acetyl-D-glucosamine + hyaluronan biosynthesis, precursor 1  (extracellular space)

3. beta-glucuronidase, hyaluronan degradation, EC 3.2.1.31
   2 H2O + hyaluronan biosynthesis, precursor 1 → N-acetyl-D-glucosamine + D-glucuronate  (extracellular space)

Subsystem: Hyaluronan metabolism